Beta-alanine metabolism in Staphylococcus aureus M0221
Subsystem of AGORA2 Staphylococcus aureus M0221, a genome-scale metabolic model of Staphylococcus aureus M0221, version 2.01. It holds 4 reactions and 3 genes.

reaction | equation | compartment | EC | gene rule | PMID
ABUTD: Aminobutyraldehyde Dehydrogenase | 4-Aminobutanal + H2O + NAD+ -> 4-Aminobutanoate + 2 H+ + NADH | cytosol | 1.2.1.-, 1.2.1.19, 1.2.1.3 | SY3_RS05230 or SY3_RS04610 | -
ABUTR: 4-Aminobutyraldehyde:nad[c]+ oxidoreductase | 4-Aminobutanal + H2O + NADP+ <-> 4-Aminobutanoate + 2 H+ + NADPH | cytosol | 1.2.1.3 | SY3_RS05230 or SY3_RS04610 | -
ASP1DC: Aspartate 1-Decarboxylase | L-aspartate + H+ -> beta-alanine + CO2 | cytosol | 4.1.1.11, 4.1.1.15 | 1157016.3.693.peg | -
BAMPPALDOX: Beta-Aminopropion Aldehyde:NAD+ Oxidoreductase | beta-Aminopropion aldehyde + H2O + NAD+ -> beta-alanine + 2 H+ + NADH | cytosol | - | SY3_RS05230 or SY3_RS04610 | -